One subsystem of Path2Models BMID000000141180, a genome-scale metabolic model of Spirochaeta coccoides (strain ATCC BAA-1237 / DSM 17374 / SPN1): 17 reactions and 29 genes.
The model assigns no subsystems; reactions are grouped by the KEGG pathway of their KEGG reaction, so a group may be only a fragment of its pathway. Arrows are two-way because the pipeline did not curate directions.

reaction | equation | compartment | EC | gene rule | PMID
acetyl-CoA:phosphate acetyltransferase | CoA + acetyl phosphate(2-) <-> acetyl-CoA(4-) + phosphate | intracellular | 2.3.1.8 | Spico_1011 | -
Acetate:CoA ligase (AMP-forming) | diphosphate(3-) + AMP + acetyl-CoA(4-) <-> CoA + acetate + ATP | intracellular | 6.2.1.1 | Spico_1567 | -
ATP:acetate phosphotransferase | acetyl phosphate(2-) + ADP <-> acetate + ATP | intracellular | 2.7.2.1, 2.7.2.15 | Spico_0875 | -
Acetyl-CoA:carbon-dioxide ligase (ADP-forming) | H(+) + malonyl-CoA(5-) + ADP + phosphate <-> acetyl-CoA(4-) + ATP + bicarbonate | intracellular | 6.4.1.2 | Spico_1563 or Spico_1564 or Spico_1565 or Spico_1566 | -
Pyruvate:carbon-dioxide ligase (ADP-forming) | pyruvate + ATP + bicarbonate <-> H(+) + oxaloacetate + ADP + phosphate | intracellular | 6.4.1.1 | Spico_1310 or Spico_0318 or Spico_1173 | -
phosphate:oxaloacetate carboxy-lyase (adding phosphate;phosphoenolpyruvate-forming) | H(+) + oxaloacetate + phosphate <-> CO(2) + H2O + phosphoenolpyruvate | intracellular | 4.1.1.31 | Spico_1316 | -
pyruvate:ferredoxin 2-oxidoreductase (CoA-acetylating) | H(+) + CO(2) + reduced ferredoxin + acetyl-CoA(4-) <-> CoA + oxidized ferredoxin + pyruvate | intracellular | 1.2.7.-, 1.2.7.1 | Spico_0095 or Spico_0105 or Spico_1550 or Spico_1652 or Spico_1653 or Spico_1805 | -
2-oxoglutarate:ferredoxin oxidoreductase (decarboxylating) | 2 H(+) + CO(2) + 2 reduced ferredoxin + succinyl-CoA(5-) <-> CoA + 2 oxidized ferredoxin + 2-oxoglutarate | intracellular | 1.2.7.3 | Spico_1652 | -
ATP:pyruvate,phosphate phosphotransferase | pyruvate + ATP + phosphate <-> H(+) + diphosphate(3-) + AMP + phosphoenolpyruvate | intracellular | 2.7.9.1 | Spico_0628 | -
ATP:pyruvate,water phosphotransferase | H2O + pyruvate + ATP <-> 2 H(+) + AMP + phosphoenolpyruvate + phosphate | intracellular | 2.7.9.2 | Spico_0349 | -
acetyl-CoA:oxaloacetate C-acetyltransferase [(pro-S)-carboxymethyl-forming, ADP-phosphorylating] | CoA + citrate + ATP <-> acetyl-CoA(4-) + oxaloacetate + ADP + phosphate | intracellular | 2.3.3.8, 4.1.3.6 | Spico_1748 or Spico_1749 or Spico_1750 | -
Succinate:(acceptor) oxidoreductase | H(+) + succinate(2-) + FAD <-> H(+) + FADH2 + fumarate(2-) | intracellular | 1.3.5.1, 1.3.99.1 | Spico_0350 | -
(S)-malate hydro-lyase (fumarate-forming) | H2O + fumarate(2-) <-> (S)-malate | intracellular | 4.2.1.2 | Spico_1442 or Spico_1443 | -
5-methyltetrahydrofolate:NAD+ oxidoreductase | H(+) + NADH(2-) + (6R)-5,10-methylenetetrahydrofolate <-> 5-methyltetrahydrofolate(2-) + NAD(+) | intracellular | 1.5.1.20 | Spico_0503 | -
5,10-methylenetetrahydrofolate:NADP+ oxidoreductase | (6R)-5,10-methylenetetrahydrofolate + NADP(+) <-> (6R)-5,10-methenyltetrahydrofolate + NADPH | intracellular | 1.5.1.5 | Spico_0483 | -
5,10-Methenyltetrahydrofolate 5-hydrolase (decyclizing) | H2O + (6R)-5,10-methenyltetrahydrofolate <-> H(+) + 10-formyltetrahydrofolate(2-) | intracellular | 3.5.4.9, 6.3.4.3 | Spico_0483 | -
Formate:tetrahydrofolate ligase (ADP-forming) | ATP + formate + (6S)-5,6,7,8-tetrahydrofolate <-> 10-formyltetrahydrofolate(2-) + ADP + phosphate | intracellular | 3.5.4.9, 6.3.4.3 | Spico_0271 or Spico_1767 | -

Subsystem: Carbon fixation pathways in prokaryotes